KBase model GCF_000987835.1: genome-scale metabolic model of Sulfurovum lithotrophicum

The model has 1020 reactions, 998 metabolites and 577 genes. Metabolites by compartment: cytosol 928, extracellular space 70.
The model file names no subsystems; reactions are grouped by the subsystem or pathway that their identifiers have in BiGG, VMH, KEGG or MetaCyc, so a group may be only a fragment of its pathway.

Subsystems (reactions, genes):
- Reactions with no subsystem: 212, 179
- Glycerophospholipid metabolism: 104, 15
- Exchange and demand reactions: 72, 0
- Purine metabolism: 47, 39
- Transport: 44, 25
- Pyrimidine metabolism: 33, 28
- Fatty acid biosynthesis: 28, 10
- Porphyrin and chlorophyll metabolism: 25, 15
- Phenylalanine, tyrosine and tryptophan biosynthesis: 19, 17
- Transport, Inner Membrane: 19, 10
- Arginine and proline metabolism: 18, 15
- Lipopolysaccharide biosynthesis: 18, 11
- Fatty acid elongation: 17, 2
- Glycolysis / Gluconeogenesis: 16, 24
- Folate biosynthesis: 15, 9
- Glycine, serine and threonine metabolism: 14, 14
- Cysteine and methionine metabolism: 13, 14
- Terpenoid backbone biosynthesis: 12, 6
- Alanine, aspartate and glutamate metabolism: 12, 12
- Ubiquinone and other terpenoid-quinone biosynthesis: 12, 3
- Pantothenate and CoA biosynthesis: 11, 8
- Histidine metabolism: 11, 11
- Nicotinate and nicotinamide metabolism: 10, 11
- Lipopolysaccharide Biosynthesis / Recycling: 10, 1
- Citrate cycle (TCA cycle): 9, 11
- Riboflavin metabolism: 9, 6
- Valine, leucine and isoleucine biosynthesis: 8, 6
- Lysine biosynthesis: 8, 6
- Amino sugar and nucleotide sugar metabolism: 8, 10
- Peptidoglycan biosynthesis: 7, 4
- Pyruvate metabolism: 7, 7
- Inorganic Ion Transport and Metabolism: 7, 10
- Oxidative Phosphorylation: 7, 20
- One carbon pool by folate: 7, 4
- Valine, leucine and isoleucine degradation: 7, 3
- Thiamine metabolism: 6, 5
- Glyoxylate and dicarboxylate metabolism: 6, 8
- Cofactor and Prosthetic Group Biosynthesis: 5, 6
- Fructose and mannose metabolism: 5, 9
- Streptomycin biosynthesis: 5, 5
- Vitamin B6 metabolism: 5, 6
- Nitrogen metabolism: 5, 8
- Fatty Acid Degradation: 5, 2
- Pentose phosphate pathway: 5, 5
- Propanoate metabolism: 5, 4
- Methane metabolism: 4, 5
- Phenylalanine metabolism: 4, 5
- beta-Alanine metabolism: 4, 5
- Lysine degradation: 3, 2
- Citric Acid Cycle: 3, 7
- D-Glutamine and D-glutamate metabolism: 3, 3
- Biotin metabolism: 3, 3
- Cysteine Metabolism: 2, 3
- Lipid A-core biosynthesis (E. coli K-12): 2, 2
- Taurine and hypotaurine metabolism: 2, 2
- Inositol phosphate metabolism: 2, 1
- Transport, extracellular: 2, 2
- Carbon fixation in photosynthetic organisms: 2, 2
- Galactose metabolism: 2, 2
- superpathway of chorismate metabolism: 2, 1
- Glutathione metabolism: 2, 4
- adenosylcobalamin biosynthesis II (aerobic): 2, 1
- D-Alanine metabolism: 2, 1
- aerobic respiration I (cytochrome c): 2, 7
- long-chain fatty acid activation: 2, 4
- Valine, leucine, and isoleucine metabolism: 2, 1
- Fatty Acid Metabolism: 2, 0
- S-adenosyl-L-methionine cycle I: 1, 1
- Alternate Carbon Metabolism: 1, 1
- superpathway of (Kdo)2-lipid A biosynthesis: 1, 1
- (aminomethyl)phosphonate degradation: 1, 1
- Transport, Vacuolar: 1, 0
- Purine and Pyrimidine Biosynthesis: 1, 1
- superpathway of phospholipid biosynthesis I (bacteria): 1, 2
- Peptidoglycan Metabolism: 1, 1
- Aminobenzoate degradation: 1, 2
- Pentose and glucuronate interconversions: 1, 1
- Lipoic acid metabolism: 1, 1
- TCA cycle VII (acetate-producers): 1, 1
- Oxidoreduction of electron transfer metabolites: 1, 13
- rubber biosynthesis: 1, 1
- ATP biosynthesis: 1, 5
- Butanoate metabolism: 1, 4
- superpathway of methylglyoxal degradation: 1, 1
- enterobacterial common antigen biosynthesis: 1, 1
- Selenocompound metabolism: 1, 1
- Central Metabolism: 1, 4
- Carbon fixation pathways in prokaryotes: 1, 6
- Channel-type facilitator: 1, 2
- Styrene degradation: 1, 2
- Nucleotide Metabolism: 1, 2
- arsenic detoxification (mammals): 1, 1
- superpathway of histidine, purine, and pyrimidine biosynthesis: 1, 1
- Transport, Outer Membrane Porin: 1, 1
- Tryptophan metabolism: 1, 2
- sedoheptulose bisphosphate bypass: 1, 1
- superpathway of purine nucleotides de novo biosynthesis II: 1, 1
- Fatty acid activation: 1, 4
- Glycerolipid metabolism: 1, 2
- Fatty acid synthesis: 1, 0
- L-isoleucine degradation I: 1, 0
- Threonine and Lysine Metabolism: 1, 0
- L-lysine biosynthesis I: 1, 0
- Teichoic acid biosynthesis: 1, 0
- L-leucine degradation I: 1, 0

Biomass reaction GramNegativeBiomass auto biomass: 35.5403 H2O + 40.1102 ATP + 0.00309647 NAD + 0.00309647 NADP + 0.00309647 CoA + 0.00309647 FAD + 0.00309647 Pyridoxal phosphate + 0.00309647 S-Adenosyl-L-methionine + 0.219088 L-Glutamate + 0.00309647 Heme + 0.00309647 Mn2+ + 0.50987 Glycine + 0.00309647 Zn2+ + 0.427934 L-Alanine + 0.135407 GTP + 0.285438 L-Lysine + 0.200831 L-Aspartate + 0.00309647 GSH + 0.00309647 Sulfate + 0.246697 L-Arginine + 0.0841036 CTP + 0.219088 L-Glutamine + 0.179456 L-Serine + 0.00309647 TPP + 0.00309647 Cu2+ + 0.127801 L-Methionine + 0.0908319 UTP + 0.00309647 Ca2+ + 0.0472019 L-Tryptophan + 0.154519 L-Phenylalanine + 0.120677 L-Tyrosine + 0.0761465 L-Cysteine + 0.00309647 Tetrahydrofolate + 0.00309647 Cl- + 0.375389 L-Leucine + 0.0178481 dATP + 0.00309647 Putrescine + 0.0792636 L-Histidine + 0.184355 L-Proline + 0.200831 L-Asparagine + 0.00309647 Co2+ + 0.352233 L-Valine + 0.211073 L-Threonine + 0.00309647 Calomide + 0.00309647 10-Formyltetrahydrofolate + 0.00309647 K+ + 0.00309647 Riboflavin + 0.0141952 dGTP + 0.00309647 Mg + 0.00309647 Spermidine + 0.241799 L-Isoleucine + 0.00309647 5-Methyltetrahydrofolate + 0.0141952 dCTP + 0.0178481 TTP + 0.00309647 Siroheme + 0.0250106 Bactoprenyl diphosphate + 0.00309647 Fe2+ + 0.00309647 fe3 + 0.00309647 ACP + 0.00309647 2-Demethylmenaquinone 8 + 0.0250106 core oligosaccharide lipid A + 0.00309647 Menaquinone 8 + 0.010648 phosphatidylethanolamine dioctadecanoyl + 0.010648 Phosphatidylglycerol dioctadecanoyl + 0.00309647 Ubiquinone-8 + 0.0250106 Peptidoglycan polymer (n subunits) + 0.010648 Diisoheptadecanoylphosphatidylethanolamine + 0.010648 Dianteisoheptadecanoylphosphatidylethanolamine + 0.010648 Diisoheptadecanoylphosphatidylglycerol + 0.010648 Dianteisoheptadecanoylphosphatidylglycerol + 0.010648 Stearoylcardiolipin (B. subtilis) + 0.010648 Isoheptadecanoylcardiolipin (B. subtilis) + 0.010648 Anteisoheptadecanoylcardiolipin (B. subtilis) + Protein biosynthesis + DNA replication + RNA transcription => 40 ADP + 39.9969 Phosphate + 0.484605 PPi + 40 H+ + 0.00309647 Dimethylbenzimidazole + 0.00309647 Cobinamide + Biomass + 0.00309647 apo-ACP + 0.0250106 Peptidoglycan polymer (n-1 subunits)